One subsystem of SRR9219953.asm1 (Gibbons-Lab/2021_microbiome_course_data), a genome-scale metabolic model of an organism or community that the file does not name: 7 reactions and 15 genes.
The model file names no subsystems; reactions are grouped by the subsystem or pathway that their identifiers have in BiGG, VMH, KEGG or MetaCyc, so a group may be only a fragment of its pathway.

1. Cytochrome-c oxidase (2 protons translocated) periplasm, EC 1.9.3.1
   2 Ferrocytochrome C [cytosol] + 4 H+ [cytosol] + 0.5 O2 [cytosol] -> 2 Ferricytochrome c [cytosol] + H2O [cytosol] + 2 H+ [periplasm]
   Genes: k141_48_72 and k141_48_73

2. Cytochrome b Cytochrome c electron transfer
   Ferricytochrome c + Ferrocytochrome c C42H53FeN8O6S2 <-> Ferricytochrome b + Ferrocytochrome C  (cytosol)
   Genes: k141_12_2

3. Cytochrome b Menaquinone oxidoreductase
   2 Ferricytochrome b [cytosol] + Menaquinol 8 [cytosol] -> 2 Ferrocytochrome c C42H53FeN8O6S2 [cytosol] + 2 H+ [periplasm] + Menaquinone 8 [cytosol]
   Genes: k141_112_130

4. Menaquinone:FAD oxidoreductase
   FADH2 + Menaquinone 8 -> FAD + Menaquinol 8  (cytosol)
   Genes: k141_112_157 or k141_112_158 or k141_18_123

5. Menaquinone cytochrome oxidoreductase (periplasmic) 3 proton translocated / 2e-
   2 Ferricytochrome c [cytosol] + H+ [cytosol] + Menaquinol 8 [cytosol] -> 2 Ferrocytochrome C [cytosol] + 3 H+ [periplasm] + Menaquinone 8 [cytosol]
   Genes: k141_45_73

6. Formate Dehydrogenase (menaquinone-8) (periplasm) 2 protons, EC 1.2.2.1
   Formate [periplasm] + 3 H+ [cytosol] + Menaquinone 8 [cytosol] -> CO2 [periplasm] + 2 H+ [periplasm] + Menaquinol 8 [cytosol]
   Genes: k141_95_13 and k141_95_14

7. Hydrogenase (menaquinone8: 2 protons)
   Hydrogen [cytosol] + 2 H+ [cytosol] + Menaquinone 8 [cytosol] -> 2 H+ [extracellular space] + Menaquinol 8 [cytosol]
   Genes: k141_63_62 and k141_84_77 and k141_84_94 and k141_84_95 and k141_95_580

Subsystem: Energy Metabolism